# De Novo Triacylglycerol Biosynthesis TG(22:1(13Z)/18:2(9Z,12Z)/20:4(8Z,11Z,14Z,17Z)) (PW174103)

Organism: Rattus norvegicus
Category: Metabolic
Propagated by homology from PW024494

## Reactions among these elements
1. Dihydroxyacetone phosphate + NADH => Glycerol 3-phosphate + NAD; catalyst: Glycerol-3-phosphate dehydrogenase [NAD(+)], cytoplasmic
2. Erucoyl-CoA + Glycerol 3-phosphate => Coenzyme A + LysoPA(22:1(13Z)/0:0); catalyst: Glycerol-3-phosphate acyltransferase (Gpat2)
3. LysoPA(22:1(13Z)/0:0) + Linoleoyl-CoA => Coenzyme A + PA(22:1(13Z)/18:2(9Z,12Z)); catalyst: 1-Acyl-sn-glycerol-3-phosphate acyltransferase
4. PA(22:1(13Z)/18:2(9Z,12Z)) + Water => DG(22:1(13Z)/18:2(9Z,12Z)/0:0) + Phosphate; catalyst: Phosphatidate phosphatase
5. DG(22:1(13Z)/18:2(9Z,12Z)/0:0) + Eicosatetraenoyl-CoA => TG(22:1(13Z)/18:2(9Z,12Z)/20:4(8Z,11Z,14Z,17Z)) + Coenzyme A; catalyst: Diacylglycerol O-acyltransferase

## Proteins
Glycerol-3-phosphate dehydrogenase [NAD(+)], cytoplasmic (Gpd1, Q5I0F4)

## Metabolites
Coenzyme A; DG(22:1(13Z)/18:2(9Z,12Z)/0:0); Dihydroxyacetone phosphate; Eicosatetraenoyl-CoA; Erucoyl-CoA; Glycerol 3-phosphate; Hydrogen Ion; Linoleoyl-CoA; LysoPA(22:1(13Z)/0:0); NAD; NADH; PA(22:1(13Z)/18:2(9Z,12Z)); Phosphate; TG(22:1(13Z)/18:2(9Z,12Z)/20:4(8Z,11Z,14Z,17Z)); Water

## Summary
A triglyceride (TG, triacylglycerol, TAG, or triacylglyceride) is an ester derived from glycerol and three fatty acids. Triglycerides are the main constituents of body fat in humans and other animals, as well as vegetable fat. They are also present in the blood to enable the bidirectional transference of adipose fat and blood glucose from the liver, and are a major component of human skin oils. (Wikipedia) De novo biosynthesis of triglycerides is also known as the phosphatidic acid pathway, and it is mainly associated with the liver and adipose tissue. All membrane-localized enzymes are coloured dark green in the image. First, dihydroxyacetone phosphate (or glycerone phosphate) from glycolysis is used by the cytosolic enzyme glycerol-3-phosphate dehydrogenase [NAD(+)] to synthesize sn-glycerol 3-phosphate. Second, the mitochondrial outer membrane enzyme glycerol-3-phosphate acyltransferase esterifies an acyl-group to the sn-1 position of sn-glycerol 3-phosphate to form 1-acyl-sn-glycerol 3-phosphate (lysophosphatidic acid or LPA). The next three steps are localized to the endoplasmic reticulum membrane. The enzyme 1-acyl-sn-glycerol-3-phosphate acyltransferase converts LPA into phosphatidic acid (1,2-diacyl-sn-glycerol 3-phosphate) by esterifying an acyl-group to the sn-2 position of the glycerol backbone. Next, magnesium-dependent phosphatidate phosphatase catalyzes the conversion of phosphatidic acid into diacylglycerol. Last, the enzyme diacylglycerol O-acyltransferase synthesizes triacylglycerol from diacylglycerol and a fatty acyl-CoA.